Alanine and aspartate metabolism in Acinetobacter johnsonii SH046
Subsystem of AGORA2 Acinetobacter johnsonii SH046, a genome-scale metabolic model of Acinetobacter johnsonii SH046, version 2.01. It holds 8 reactions and 14 genes.

- L-alanine ⇌ D-alanine in the cytosol. Alanine Racemase (EC 5.1.1.1), encoded by 575586.4.872.peg or 575586.4.1416.peg.
- 2 D-alanine + ATP → ADP + D-Alanyl-D-alanine + H+ + phosphate in the cytosol. D-alanine--D-alanine ligase (EC 6.3.2.4), no gene assigned.
- D-alanine + FAD + H2O → FADH2 + Ammonium + Pyruvate in the cytosol. D-Amino acid dehydrogenase (EC 1.4.99.1), encoded by g.2448.peg.3293 or g.2448.peg.961.
- L-asparagine + H2O → L-aspartate + Ammonium in the cytosol. L-Asparagine Amidohydrolase / Cyanoamino Acid Metabolism / Nitrogen Metabolism Ec:3.5.1.1 Ec:3.5.1.38, encoded by 575586.4.1977_16.peg or 575586.4.912_15.peg.
- L-aspartate + ATP + L-citrulline → AMP + N(omega)-(L-Arginino)succinate + H+ + Diphosphate in the cytosol. Argininosuccinate Synthase (EC 6.3.4.5), encoded by 575586.4.377_23.peg.
- N(omega)-(L-Arginino)succinate ⇌ L-arginine + Fumarate in the cytosol. Argininosuccinate Lyase (EC 4.3.2.1), encoded by 575586.4.1783_26.peg or 575586.4.416_25.peg.
- L-aspartate → Fumarate + Ammonium in the cytosol. L-aspartase (EC 4.3.1.1), encoded by 575586.4.peg.1280.
- 2-Oxoglutarate + L-aspartate ⇌ L-glutamate + Oxaloacetate in the cytosol. Aspartate Transaminase (EC 2.6.1.1), encoded by 575586.4.125.peg or 575586.4.2666.peg or 575586.4.2703.peg or 575586.4.716.peg.

Genes: 575586.4.872.peg, 575586.4.1416.peg, 575586.4.1783_26.peg, 575586.4.416_25.peg, 575586.4.377_23.peg, 575586.4.peg.1280, 575586.4.125.peg, 575586.4.2666.peg, 575586.4.2703.peg, 575586.4.716.peg, g.2448.peg.3293, g.2448.peg.961, 575586.4.1977_16.peg, 575586.4.912_15.peg